Inositol phosphate metabolism in Lactobacillus salivarius salivarius UCC118
Subsystem of AGORA 1.03 Lactobacillus salivarius salivarius UCC118, a genome-scale metabolic model of Lactobacillus salivarius salivarius UCC118. It holds 3 reactions and 1 gene.

- H2O + 1D-myo-inositol 1-phosphate(2-) -> myo-inositol + phosphate in the cytosol. Myo-Inositol 1-Phosphatase (EC 3.1.3.25), encoded by 362948.14.peg.732.
- H2O + 1D-myo-inositol 3-phosphate(2-) -> myo-inositol + phosphate in the cytosol. Myo-Inositol 3-Phosphatase (EC 3.1.3.25), encoded by 362948.14.peg.732.
- H2O + 1D-myo-inositol 4-phosphate(2-) -> myo-inositol + phosphate in the cytosol. Myo-Inositol 4-Phosphatase (EC 3.1.3.25), encoded by 362948.14.peg.732.